729.347 (emmamglass/Bacterial_Pathogens_GENRE_Database): Valine, leucine and isoleucine degradation
Organism: Parahaemophilus parainfluenzae
13 reactions and 4 genes.
The model file names no subsystems; reactions are grouped by the subsystem or pathway that their identifiers have in BiGG, VMH, KEGG or MetaCyc, so a group may be only a fragment of its pathway.
Identifiers like dex:HWD60_13890 are KEGG genes, often of other species, which seem to stand in for this genome's matching genes.

1. (S)-3-Hydroxyisobutyryl-CoA hydro-lyase, EC 4.2.1.17
   Methacrylyl-CoA + H2O <=> (S)-3-Hydroxyisobutyryl-CoA  (cytosol)
   Genes: dex:HWD60_13890

2. Enoyl-Coa Hydratase, 3-Hydroxyisovaleryl-Coa Forming, EC 4.2.1.17
   Dimethylacryloyl-CoA + H2O <=> 3-Hydroxyisovaleryl-CoA  (cytosol)
   Genes: dex:HWD60_13890

3. Unsaturated Acyl-Coa Hydratase, EC 4.2.1.17
   2-methyl-3-hydroxy-butyryl-CoA <=> Tiglyl-CoA + H2O  (cytosol)
   Genes: dex:HWD60_13890

4. (S)-Methylmalonate semialdehyde:NAD+ oxidoreductase, EC 1.2.1.3
   3-Oxo-2-methylpropanoate + H2O + NAD <=> Methylmalonate + NADH + 2 H+  (cytosol)
   Genes: aseg:NCTC10977_01488

5. Valine Transaminase, EC 2.6.1.42, 2.6.1.6
   2-Oxoglutarate + L-Valine <=> L-Glutamate + 3-Methyl-2-oxobutanoate  (cytosol)
   Genes: hpr:PARA_18690

6. Isoleucine Transaminase, EC 2.6.1.42
   2-Oxoglutarate + L-Isoleucine <=> L-Glutamate + 3MOP  (cytosol)
   Genes: hpr:PARA_18690

7. BRANCHED-CHAINAMINOTRANSFERLEU-RXN, EC 2.6.1.42, 2.6.1.6, 2.6.1.67
   2-Oxoglutarate + L-Leucine <=> L-Glutamate + 4MOP  (cytosol)
   Genes: hpr:PARA_18690

8. 3-methyl-2-oxobutanoate dehydrogenase, 4-Methyl-2-oxopentanoate transforming, EC 1.2.4.4
   4MOP + TPP + H+ <=> 3-Methyl-1-hydroxybutyl-TPP + CO2  (cytosol)
   Genes: phm:PSMK_10410

9. rxn07433, EC 1.2.4.4
   Lipoamide + 3-Methyl-1-hydroxybutyl-TPP <=> S-(3-Methylbutanoyl)-dihydrolipoamide-E + TPP + H+  (cytosol)
   Genes: phm:PSMK_10410

10. rxn07435, EC 1.2.4.4
   2-Methyl-1-hydroxybutyl-TPP + Lipoamide <=> S-(2-Methylbutanoyl)-dihydrolipoamide-E + TPP + H+  (cytosol)
   Genes: phm:PSMK_10410

11. 3-methyl-2-oxobutanoate dehydrogenase, 3-Methyl-2-oxopentanoate transforming, EC 1.2.4.4
   TPP + H+ + 3MOP <=> CO2 + 2-Methyl-1-hydroxybutyl-TPP  (cytosol)
   Genes: phm:PSMK_10410

12. 3-methyl-2-oxobutanoate dehydrogenase, 2-Methyl-1-hydroxypropyl-ThPP transforming, EC 1.2.4.4
   2-Methyl-1-hydroxypropyl-TPP + Lipoamide <=> TPP + S-(2-Methylpropionyl)-dihydrolipoamide  (cytosol)
   Genes: phm:PSMK_10410

13. 3-methyl-2-oxobutanoate dehydrogenase, EC 1.2.4.4
   TPP + H+ + 3-Methyl-2-oxobutanoate <=> CO2 + 2-Methyl-1-hydroxypropyl-TPP  (cytosol)
   Genes: phm:PSMK_10410

Genes: phm:PSMK_10410, dex:HWD60_13890, aseg:NCTC10977_01488, hpr:PARA_18690